Tyrosine, Tryptophan, and Phenylalanine Metabolism in an organism or community that the file does not name
Subsystem of lane121s003964_megahit (franciscozorrilla/soil_auxo), a genome-scale metabolic model of an organism or community that the file does not name. It holds 20 reactions and 22 genes.
The model file names no subsystems; reactions are grouped by the subsystem or pathway that their identifiers have in BiGG, VMH, KEGG or MetaCyc, so a group may be only a fragment of its pathway.

1. 3-deoxy-D-arabino-heptulosonate 7-phosphate synthetase, EC 2.5.1.54
   D-Erythrose 4-phosphate + H2O + Phosphoenolpyruvate -> 2-Dehydro-3-deoxy-D-arabino-heptonate 7-phosphate + Phosphate  (cytosol)
   Genes: k141_73_flag_0_multi_308_3876_len_1381611_271

2. 3-dehydroquinate synthase, EC 4.2.3.4
   2-Dehydro-3-deoxy-D-arabino-heptonate 7-phosphate -> 3-Dehydroquinate + Phosphate  (cytosol)
   Genes: k141_73_flag_0_multi_308_3876_len_1381611_854

3. 3-dehydroquinate dehydratase, irreversible, EC 4.2.1.10
   3-Dehydroquinate -> 3-Dehydroshikimate + H2O  (cytosol)
   Genes: k141_73_flag_0_multi_308_3876_len_1381611_699

4. Shikimate dehydrogenase, EC 1.1.1.25, 1.1.1.282
   3-Dehydroshikimate + H+ + Nicotinamide adenine dinucleotide phosphate - reduced <-> Nicotinamide adenine dinucleotide phosphate + Shikimate  (cytosol)
   Genes: k141_73_flag_0_multi_308_3876_len_1381611_574

5. Shikimate kinase, EC 2.7.1.71
   ATP + Shikimate -> ADP + H+ + Shikimate 5-phosphate  (cytosol)
   Genes: k141_14_flag_0_multi_485_9264_len_1812_1

6. 3-phosphoshikimate 1-carboxyvinyltransferase, EC 2.5.1.19
   Phosphoenolpyruvate + Shikimate 5-phosphate <-> 5-O-(1-Carboxyvinyl)-3-phosphoshikimate + Phosphate  (cytosol)
   Genes: k141_73_flag_0_multi_308_3876_len_1381611_858

7. Chorismate synthase, EC 4.2.3.5
   5-O-(1-Carboxyvinyl)-3-phosphoshikimate -> Chorismate + Phosphate  (cytosol)
   Genes: k141_73_flag_0_multi_308_3876_len_1381611_853

8. Anthranilate synthase, EC 4.1.3.27
   Chorismate + L-Glutamine -> Anthranilate + L-Glutamate + H+ + Pyruvate  (cytosol)
   Genes: k141_37_flag_0_multi_311_3333_len_968611_539 or k141_37_flag_0_multi_311_3333_len_968611_540 or (k141_37_flag_0_multi_311_3333_len_968611_538 and k141_37_flag_0_multi_311_3333_len_968611_539)

9. Anthranilate phosphoribosyltransferase, EC 2.4.2.18
   Anthranilate + 5-Phospho-alpha-D-ribose 1-diphosphate -> Diphosphate + N-(5-Phospho-D-ribosyl)anthranilate  (cytosol)
   Genes: k141_37_flag_0_multi_311_3333_len_968611_540

10. Phosphoribosylanthranilate isomerase (irreversible), EC 5.3.1.24
   N-(5-Phospho-D-ribosyl)anthranilate -> 1-(2-Carboxyphenylamino)-1-deoxy-D-ribulose 5-phosphate  (cytosol)
   Genes: k141_37_flag_0_multi_311_3333_len_968611_542

11. Indole-3-glycerol-phosphate synthase, EC 4.1.1.48
   1-(2-Carboxyphenylamino)-1-deoxy-D-ribulose 5-phosphate + H+ -> C'-(3-Indolyl)-glycerol 3-phosphate + CO2 + H2O  (cytosol)
   Genes: k141_37_flag_0_multi_311_3333_len_968611_541

12. Tryptophan synthase (indoleglycerol phosphate), EC 4.2.1.20
   C'-(3-Indolyl)-glycerol 3-phosphate + L-Serine -> Glyceraldehyde 3-phosphate + H2O + L-Tryptophan  (cytosol)
   Genes: k141_37_flag_0_multi_311_3333_len_968611_269 or k141_37_flag_0_multi_311_3333_len_968611_543 or k141_37_flag_0_multi_311_3333_len_968611_544 or (k141_37_flag_0_multi_311_3333_len_968611_543 and k141_37_flag_0_multi_311_3333_len_968611_544)

13. Tryptophan synthase (indoleglycerol phosphate), EC 4.1.2.8, 4.2.1.20
   C'-(3-Indolyl)-glycerol 3-phosphate -> Glyceraldehyde 3-phosphate + Indole  (cytosol)
   Genes: k141_37_flag_0_multi_311_3333_len_968611_269 or k141_37_flag_0_multi_311_3333_len_968611_544

14. Tryptophan synthase (indole), EC 4.2.1.122, 4.2.1.20
   Indole + L-Serine -> H2O + L-Tryptophan  (cytosol)
   Genes: k141_37_flag_0_multi_311_3333_len_968611_269 or k141_37_flag_0_multi_311_3333_len_968611_543

15. Phenylalanine transaminase, EC 2.6.1.1, 2.6.1.5, 2.6.1.57, 2.6.1.9
   2-Oxoglutarate + L-Phenylalanine <-> L-Glutamate + Phenylpyruvate  (cytosol)
   Genes: k141_69_flag_0_multi_326_6397_len_235644_229 or k141_73_flag_0_multi_308_3876_len_1381611_856 or k141_77_flag_1_multi_352_9859_len_598219_343

16. Tyrosine transaminase, EC 2.6.1.1, 2.6.1.5, 2.6.1.57, 2.6.1.9
   2-Oxoglutarate + L-Tyrosine <-> 3-(4-Hydroxyphenyl)pyruvate + L-Glutamate  (cytosol)
   Genes: k141_73_flag_0_multi_308_3876_len_1381611_856 or k141_77_flag_1_multi_352_9859_len_598219_343

17. Tyrosine transaminase  irreversible, EC 2.6.1.1, 2.6.1.5, 2.6.1.57, 2.6.1.9
   3-(4-Hydroxyphenyl)pyruvate + L-Glutamate -> 2-Oxoglutarate + L-Tyrosine  (cytosol)
   Genes: k141_69_flag_0_multi_326_6397_len_235644_229

18. Chorismate mutase, EC 5.4.99.5
   Chorismate -> Prephenate  (cytosol)
   Genes: k141_73_flag_0_multi_308_3876_len_1381611_271 or k141_73_flag_0_multi_308_3876_len_1381611_466 or k141_73_flag_0_multi_308_3876_len_1381611_855

19. Prephenate dehydrogenase, EC 1.3.1.12
   Nicotinamide adenine dinucleotide + Prephenate -> 3-(4-Hydroxyphenyl)pyruvate + CO2 + Nicotinamide adenine dinucleotide - reduced  (cytosol)
   Genes: k141_73_flag_0_multi_308_3876_len_1381611_857

20. Prephenate dehydratase, EC 4.2.1.51, 4.2.1.91
   H+ + Prephenate -> CO2 + H2O + Phenylpyruvate  (cytosol)
   Genes: k141_73_flag_0_multi_308_3876_len_1381611_467

Genes: k141_37_flag_0_multi_311_3333_len_968611_540, k141_37_flag_0_multi_311_3333_len_968611_539, k141_37_flag_0_multi_311_3333_len_968611_538, k141_73_flag_0_multi_308_3876_len_1381611_271, k141_73_flag_0_multi_308_3876_len_1381611_466, k141_73_flag_0_multi_308_3876_len_1381611_855, k141_73_flag_0_multi_308_3876_len_1381611_853, k141_73_flag_0_multi_308_3876_len_1381611_854, k141_73_flag_0_multi_308_3876_len_1381611_699, k141_37_flag_0_multi_311_3333_len_968611_541, k141_69_flag_0_multi_326_6397_len_235644_229, k141_73_flag_0_multi_308_3876_len_1381611_856, k141_77_flag_1_multi_352_9859_len_598219_343, k141_73_flag_0_multi_308_3876_len_1381611_857, k141_73_flag_0_multi_308_3876_len_1381611_467, k141_37_flag_0_multi_311_3333_len_968611_542, k141_73_flag_0_multi_308_3876_len_1381611_858, k141_73_flag_0_multi_308_3876_len_1381611_574, k141_14_flag_0_multi_485_9264_len_1812_1, k141_37_flag_0_multi_311_3333_len_968611_269, k141_37_flag_0_multi_311_3333_len_968611_543, k141_37_flag_0_multi_311_3333_len_968611_544